A KEGG organism pathway
Organism: Clostridium botulinum F Langeland (Prokaryotes > Bacteria > Clostridia > Clostridium)
Derived from the reference map by orthology, which does not show that the pathway is active here.

Reaction sequence 1:
(1) Acetyl-CoA <=> Acetyl phosphate. Acetyl-CoA + Orthophosphate <=> CoA + Acetyl phosphate (R00230, EC 2.3.1.8). Catalysed by phosphate acetyltransferase: pta (CLI_2517).
(2) Acetyl phosphate <=> Acetate. ATP + Acetate <=> ADP + Acetyl phosphate (R00315, EC 2.7.2.1). Catalysed by acetate kinase: ackA (CLI_2516).

Further reactions:
- L-Cysteate => Taurine. L-Cysteate <=> Taurine + CO2 (R01682, EC 4.1.1.15). Catalysed by glutamate decarboxylase: CLI_1981.
- L-Glutamate => 2-Oxoglutarate. L-Glutamate + NAD+ + H2O <=> 2-Oxoglutarate + Ammonia + NADH + H+ (R00243, EC 1.4.1.2). Catalysed by glutamate dehydrogenase: gluD (CLI_1806).
- 3-Sulfino-L-alanine => Hypotaurine. 3-Sulfino-L-alanine <=> Hypotaurine + CO2 (R02466, EC 4.1.1.15). Catalysed by glutamate decarboxylase: CLI_1981.

Compounds on the reference map, across all species:
Pyruvate; Acetyl-CoA; L-Glutamate; 2-Oxoglutarate; Acetate; L-Alanine; Acetaldehyde; Sulfite; L-Cysteine; Acetyl phosphate; Taurine; L-Cysteate; Hypotaurine; Sulfoacetaldehyde; 3-Sulfino-L-alanine; Cysteamine; Taurocyamine; N-Phosphotaurocyamine; Taurocholate; 2-Hydroxyethanesulfonate; 5-L-Glutamyl-taurine; Aminoacetaldehyde; Sulfoacetate; Sulfoacetyl-CoA

This pathway is Taurine and hypotaurine metabolism - Clostridium botulinum F Langeland.
KEGG pathway cbf00430
Class: Metabolism > Metabolism of other amino acids

Modules complete in this genome:
- Phosphate acetyltransferase-acetate kinase pathway, acetyl-CoA => acetate (M00579)

Related pathways:
- Cysteine and methionine metabolism; Cyanoamino acid metabolism; Glutathione metabolism; Pyruvate metabolism; Sulfur metabolism
